GCA_000828055.2 (dienerlab/2026_strain_course): polymyxin resistance
Organism: an organism or community that the file does not name
7 reactions and 3 genes.

1. rxn07473 (rxn07473_c0), EC 1.1.1.305
   NAD + UDPglucuronate -> CO2 + NADH + UDP-L-Ara4O  (cytosol)
   Genes: CP010523_2_265
   KEGG R07658; MetaNetX MNXR105064

2. rxn07474 (rxn07474_c0), EC 2.6.1.92, 2.6.1.87
   L-Glutamate + UDP-L-Ara4O <-> 2-Oxoglutarate + UDP-L-Ara4N  (cytosol)
   Genes: CP010523_2_263
   KEGG R07659; MetaNetX MNXR105074

3. rxn07475 (rxn07475_c0), EC 2.1.2.13
   10-Formyltetrahydrofolate + UDP-L-Ara4N -> H+ + Tetrahydrofolate + UDP-L-Ara4FN  (cytosol)
   Genes: CP010523_2_265
   KEGG R07660; MetaNetX MNXR105113

4. UDP-4-deoxy-4-formamido-L-arabinose:undecaprenyl-phosphate 4-deoxy-4-formamido-L-arabinosyltransferase (rxn07476_c0), EC 2.4.2.53
   H+ + Undecaprenylphosphate + UDP-L-Ara4FN <-> UDP + Undecaprenyl phosphate alpha-L-Ara4FN  (cytosol)
   Genes: CP010523_2_264

5. 4-deoxy-4-formamido-L-arabinose-phosphoundecaprenol amidohydrolase (rxn07477_c0), EC 3.5.1.-
   H2O + Undecaprenyl phosphate alpha-L-Ara4FN <-> Formate + Undecaprenyl phosphate alpha-L-Ara4N  (cytosol)
   KEGG R07662; MetaNetX MNXR111257

6. Proline dehydrogenase (rxn09188_c0), EC 2.6.1.92, 2.6.1.87
   FAD + L-Proline -> 1-Pyrroline-5-carboxylate + FADH2  (cytosol)
   Genes: CP010523_2_263
   KEGG R10507; MetaNetX MNXR103187

7. UDP-glucuronate C-4'' decarboxylase (rxn09351_c0), EC 1.1.1.305
   NAD + UDPglucuronate -> CO2 + NADH + UDP-4-keto-pyranose  (cytosol)
   Genes: CP010523_2_265
   KEGG R07658; MetaNetX MNXR105064

Genes: CP010523_2_265, CP010523_2_263, CP010523_2_264